Pyrimidine metabolism in Homo sapiens (part 1 of 2)
Subsystem of ecModel (SysBioChalmers/EnzymeConstrained_humanModels), a genome-scale metabolic model of Homo sapiens. It holds 303 reactions and 59 genes.

- ATP + dUDP => pmet_HMR_4675 in the mitochondria. (arm), encoded by NME1-NME2 or NME3 or NME4 or NME7 or NME6 or NME1 or NME2.
- 1.0522e-06 prot_Q13232 [extracellular] + pmet_HMR_4675 [mitochondria] => ADP [mitochondria] + dUTP [mitochondria]. (No1), encoded by NME3.
- dUTP + H2O + mitooxidized thioredoxin => thioredoxin + UTP in the mitochondria. Ribonucleoside-Diphosphate Reductase (reversible) (EC 1.17.4.1), no gene assigned.
- thioredoxin + UTP => dUTP + H2O + mitooxidized thioredoxin in the mitochondria. Ribonucleoside-Diphosphate Reductase (EC 1.17.4.1), no gene assigned.
- dUTP + H2O => pmet_HMR_4643 in the mitochondria. (arm), encoded by ITPA or DUT.
- 4.2735e-07 prot_Q9BY32 [extracellular] + pmet_HMR_4643 [mitochondria] => dUMP [mitochondria] + H+ [mitochondria] + PPi [mitochondria]. (No1), encoded by ITPA.
- pmet_HMR_4643 [mitochondria] + 3.0292e-05 prot_P33316 [extracellular] => dUMP [mitochondria] + H+ [mitochondria] + PPi [mitochondria]. (No2), encoded by DUT.
- dUTP + H2O + oxidized thioredoxin => pmet_HMR_6621 in the mitochondria. (arm), encoded by (TXN2 or TXN) and RRM2B and RRM1 and RRM2.
- 0.00095785 prot_Q99757 [extracellular] + pmet_HMR_6621 [mitochondria] => thioredoxin [mitochondria] + UTP [mitochondria]. (No1), encoded by TXN2.
- thioredoxin + UTP => pmet_HMR_6621_REV in the mitochondria. (reversible) (arm), encoded by (TXN2 or TXN) and RRM2B and RRM1 and RRM2.
- 0.00095785 prot_Q99757 [extracellular] + pmet_HMR_6621_REV [mitochondria] => dUTP [mitochondria] + H2O [mitochondria] + oxidized thioredoxin [mitochondria]. (reversible) (No1), encoded by TXN2.
- 0.00095785 prot_P10599 [extracellular] + 0.00095785 prot_P23921 [extracellular] + 0.00095785 prot_P31350 [extracellular] + 0.00095785 prot_Q7LG56 [extracellular] + pmet_HMR_6621_REV [mitochondria] => dUTP [mitochondria] + H2O [mitochondria] + oxidized thioredoxin [mitochondria]. (reversible) (No2), encoded by TXN and RRM2B and RRM1 and RRM2.
- 0.00095785 prot_P10599 [extracellular] + 0.00095785 prot_P23921 [extracellular] + 0.00095785 prot_P31350 [extracellular] + 0.00095785 prot_Q7LG56 [extracellular] + pmet_HMR_6621 [mitochondria] => thioredoxin [mitochondria] + UTP [mitochondria]. (No2), encoded by TXN and RRM2B and RRM1 and RRM2.
- 1.0522e-06 prot_O00746 [extracellular] + pmet_HMR_4675 [mitochondria] => ADP [mitochondria] + dUTP [mitochondria]. (No2), encoded by NME4.
- 1.0522e-06 prot_Q9Y5B8 [extracellular] + pmet_HMR_4675 [mitochondria] => ADP [mitochondria] + dUTP [mitochondria]. (No3), encoded by NME7.
- 1.0522e-06 prot_O75414 [extracellular] + pmet_HMR_4675 [mitochondria] => ADP [mitochondria] + dUTP [mitochondria]. (No4), encoded by NME6.
- 1.0522e-06 prot_P15531 [extracellular] + pmet_HMR_4675 [mitochondria] => ADP [mitochondria] + dUTP [mitochondria]. (No5), encoded by NME1.
- 1.0522e-06 prot_P22392 [extracellular] + pmet_HMR_4675 [mitochondria] => ADP [mitochondria] + dUTP [mitochondria]. (No6), encoded by NME2.
- H+ + NADPH + oxidized thioredoxin => pmet_HMR_3931 in the cytosol. (arm), encoded by TXNRD2 or TXNRD3 or TXNRD1.
- pmet_HMR_3931 [cytosol] + 8.3417e-06 prot_Q9NNW7 [extracellular] => NADP+ [cytosol] + thioredoxin [cytosol]. (No1), encoded by TXNRD2.
- pmet_HMR_3931 [cytosol] + 8.3417e-06 prot_Q86VQ6 [extracellular] => NADP+ [cytosol] + thioredoxin [cytosol]. (No2), encoded by TXNRD3.
- pmet_HMR_3931 [cytosol] + 8.3417e-06 prot_Q16881 [extracellular] => NADP+ [cytosol] + thioredoxin [cytosol]. (No3), encoded by TXNRD1.
- ADP [cytosol] + UDP [cytosol] + 1.4775e-06 prot_P30085 [extracellular] => ATP [cytosol] + UMP [cytosol]. (No1), encoded by CMPK1.
- H2O + UMP => pmet_HMR_3970 in the cytosol. (arm), encoded by NT5C2 or NT5C3A or NT5C or NT5E or NT5C3B.
- 9.6117e-07 prot_P49902 [extracellular] + pmet_HMR_3970 [cytosol] => Pi [cytosol] + uridine [cytosol]. (No1), encoded by NT5C2.
- ITP + uridine => pmet_HMR_3969 in the cytosol. (arm), encoded by UCK1 or UCK2.
- 8.6806e-05 prot_Q9HA47 [extracellular] + pmet_HMR_3969 [cytosol] => H+ [cytosol] + IDP [cytosol] + UMP [cytosol]. (No1), encoded by UCK1.
- ATP [cytosol] + UMP [cytosol] + 1.4775e-06 prot_P30085 [extracellular] => ADP [cytosol] + UDP [cytosol]. (reversible) (No1), encoded by CMPK1.
- 8.6806e-05 prot_Q9BZX2 [extracellular] + pmet_HMR_3969 [cytosol] => H+ [cytosol] + IDP [cytosol] + UMP [cytosol]. (No2), encoded by UCK2.
- Pi [cytosol] + uridine [cytosol] + 7.7375e-06 prot_Q16831 [extracellular] => ribose-1-phosphate [cytosol] + uracil [cytosol]. (No1), encoded by UPP1.
- ribose-1-phosphate [cytosol] + uracil [cytosol] + 6.5591e-05 prot_Q16831 [extracellular] => Pi [cytosol] + uridine [cytosol]. (reversible) (No1), encoded by UPP1.
- ATP + uridine => pmet_HMR_5299 in the cytosol. (arm), encoded by UCK1 or UCK2 or UCKL1.
- 8.6806e-05 prot_Q9HA47 [extracellular] + pmet_HMR_5299 [cytosol] => ADP [cytosol] + H+ [cytosol] + UMP [cytosol]. (No1), encoded by UCK1.
- 8.6806e-05 prot_Q9BZX2 [extracellular] + pmet_HMR_5299 [cytosol] => ADP [cytosol] + H+ [cytosol] + UMP [cytosol]. (No2), encoded by UCK2.
- 8.6806e-05 prot_Q9NWZ5 [extracellular] + pmet_HMR_5299 [cytosol] => ADP [cytosol] + H+ [cytosol] + UMP [cytosol]. (No3), encoded by UCKL1.
- dUTP + uridine => pmet_HMR_5352 in the cytosol. (arm), encoded by UCK1 or UCK2 or UCKL1.
- 8.6806e-05 prot_Q9HA47 [extracellular] + pmet_HMR_5352 [cytosol] => dUDP [cytosol] + H+ [cytosol] + UMP [cytosol]. (No1), encoded by UCK1.
- ATP + dUDP => pmet_HMR_4673_REV in the cytosol. (reversible) (arm), encoded by NME1-NME2 or NME3 or NME4 or NME7 or NME6 or NME1 or NME2.
- 1.0522e-06 prot_Q13232 [extracellular] + pmet_HMR_4673_REV [cytosol] => ADP [cytosol] + dUTP [cytosol]. (reversible) (No1), encoded by NME3.
- ADP + dUTP => pmet_HMR_4673 in the cytosol. (arm), encoded by NME1-NME2 or NME3 or NME4 or NME7 or NME6 or NME1 or NME2.
- 1.9841e-07 prot_Q13232 [extracellular] + pmet_HMR_4673 [cytosol] => ATP [cytosol] + dUDP [cytosol]. (No1), encoded by NME3.
- 1.9841e-07 prot_O00746 [extracellular] + pmet_HMR_4673 [cytosol] => ATP [cytosol] + dUDP [cytosol]. (No2), encoded by NME4.
- 1.9841e-07 prot_Q9Y5B8 [extracellular] + pmet_HMR_4673 [cytosol] => ATP [cytosol] + dUDP [cytosol]. (No3), encoded by NME7.
- 1.9841e-07 prot_O75414 [extracellular] + pmet_HMR_4673 [cytosol] => ATP [cytosol] + dUDP [cytosol]. (No4), encoded by NME6.
- 1.9841e-07 prot_P15531 [extracellular] + pmet_HMR_4673 [cytosol] => ATP [cytosol] + dUDP [cytosol]. (No5), encoded by NME1.
- 1.9841e-07 prot_P22392 [extracellular] + pmet_HMR_4673 [cytosol] => ATP [cytosol] + dUDP [cytosol]. (No6), encoded by NME2.
- cytidine + dUTP => pmet_HMR_4676 in the cytosol. (arm), encoded by UCK1 or UCK2 or UCKL1.
- 8.6806e-05 prot_Q9HA47 [extracellular] + pmet_HMR_4676 [cytosol] => CMP [cytosol] + dUDP [cytosol] + H+ [cytosol]. (No1), encoded by UCK1.
- 8.6806e-05 prot_Q9BZX2 [extracellular] + pmet_HMR_4676 [cytosol] => CMP [cytosol] + dUDP [cytosol] + H+ [cytosol]. (No2), encoded by UCK2.
- 8.6806e-05 prot_Q9NWZ5 [extracellular] + pmet_HMR_4676 [cytosol] => CMP [cytosol] + dUDP [cytosol] + H+ [cytosol]. (No3), encoded by UCKL1.
- 1.0522e-06 prot_O00746 [extracellular] + pmet_HMR_4673_REV [cytosol] => ADP [cytosol] + dUTP [cytosol]. (reversible) (No2), encoded by NME4.
- 1.0522e-06 prot_Q9Y5B8 [extracellular] + pmet_HMR_4673_REV [cytosol] => ADP [cytosol] + dUTP [cytosol]. (reversible) (No3), encoded by NME7.
- 1.0522e-06 prot_O75414 [extracellular] + pmet_HMR_4673_REV [cytosol] => ADP [cytosol] + dUTP [cytosol]. (reversible) (No4), encoded by NME6.
- 1.0522e-06 prot_P15531 [extracellular] + pmet_HMR_4673_REV [cytosol] => ADP [cytosol] + dUTP [cytosol]. (reversible) (No5), encoded by NME1.
- 1.0522e-06 prot_P22392 [extracellular] + pmet_HMR_4673_REV [cytosol] => ADP [cytosol] + dUTP [cytosol]. (reversible) (No6), encoded by NME2.
- 8.6806e-05 prot_Q9BZX2 [extracellular] + pmet_HMR_5352 [cytosol] => dUDP [cytosol] + H+ [cytosol] + UMP [cytosol]. (No2), encoded by UCK2.
- 8.6806e-05 prot_Q9NWZ5 [extracellular] + pmet_HMR_5352 [cytosol] => dUDP [cytosol] + H+ [cytosol] + UMP [cytosol]. (No3), encoded by UCKL1.
- PRPP + uracil => PPi + UMP in the cytosol. HMR_4343 (EC 2.4.2.9), encoded by UPRT.
- H+ [cytosol] + NADPH [cytosol] + uracil [cytosol] + 0.00017361 prot_Q12882 [extracellular] => 5,6-Dihydrouracil [cytosol] + NADP+ [cytosol]. (reversible) (No1), encoded by DPYD.
- 5,6-Dihydrouracil + H2O => 3-ureidopropionate + H+ in the cytosol. HMR_4346 (EC 3.5.2.2), encoded by DPYSL2 or DPYSL3.
- 5,6-Dihydrouracil [cytosol] + NADP+ [cytosol] + 0.00069444 prot_Q12882 [extracellular] => H+ [cytosol] + NADPH [cytosol] + uracil [cytosol]. (No1), encoded by DPYD.
- 9.6117e-07 prot_Q9H0P0 [extracellular] + pmet_HMR_3970 [cytosol] => Pi [cytosol] + uridine [cytosol]. (No2), encoded by NT5C3A.
- 2.8607e-07 prot_Q8TCD5 [extracellular] + pmet_HMR_3970 [cytosol] => Pi [cytosol] + uridine [cytosol]. (No3), encoded by NT5C.
- 9.6117e-07 prot_P21589 [extracellular] + pmet_HMR_3970 [cytosol] => Pi [cytosol] + uridine [cytosol]. (No4), encoded by NT5E.
- 9.6117e-07 prot_Q969T7 [extracellular] + pmet_HMR_3970 [cytosol] => Pi [cytosol] + uridine [cytosol]. (No5), encoded by NT5C3B.
- 2 ATP [cytosol] + glutamine [cytosol] + H2O [cytosol] + HCO3- [cytosol] + 2.2222e-07 prot_P27708 [extracellular] => 2 ADP [cytosol] + carbamoyl-phosphate [cytosol] + glutamate [cytosol] + 2 H+ [cytosol] + Pi [cytosol]. (No1), encoded by CAD.
- aspartate [cytosol] + carbamoyl-phosphate [cytosol] + 1.0443e-07 prot_P27708 [extracellular] => H+ [cytosol] + N-carbamoyl-L-aspartate [cytosol] + Pi [cytosol]. (reversible) (No1), encoded by CAD.
- H+ [cytosol] + N-carbamoyl-L-aspartate [cytosol] + Pi [cytosol] + 0.00011201 prot_P27708 [extracellular] => aspartate [cytosol] + carbamoyl-phosphate [cytosol]. (No1), encoded by CAD.
- H+ [cytosol] + N-carbamoyl-L-aspartate [cytosol] + 0.00011201 prot_P27708 [extracellular] => (S)-dihydroorotate [cytosol] + H2O [cytosol]. (reversible) (No1), encoded by CAD.
- (S)-dihydroorotate [cytosol] + H2O [cytosol] + 0.00014854 prot_P27708 [extracellular] => H+ [cytosol] + N-carbamoyl-L-aspartate [cytosol]. (No1), encoded by CAD.
- (S)-dihydroorotate [cytosol] + ubiquinone [mitochondria] + 3.23e-06 prot_Q02127 [extracellular] => orotate [cytosol] + ubiquinol [mitochondria]. (No1), encoded by DHODH.
- orotate [cytosol] + PRPP [cytosol] + 2.572e-05 prot_P11172 [extracellular] => orotidine-5-phosphate [cytosol] + PPi [cytosol]. (reversible) (No1), encoded by UMPS.
- H+ [cytosol] + orotidine-5-phosphate [cytosol] + 3.4294e-05 prot_P11172 [extracellular] => CO2 [cytosol] + UMP [cytosol]. (No1), encoded by UMPS.
- orotidine-5-phosphate [cytosol] + PPi [cytosol] + 3.4294e-05 prot_P11172 [extracellular] => orotate [cytosol] + PRPP [cytosol]. (No1), encoded by UMPS.
- orotate [cytosol] + ubiquinol [mitochondria] + 3.7037e-06 prot_Q02127 [extracellular] => (S)-dihydroorotate [cytosol] + ubiquinone [mitochondria]. (reversible) (No1), encoded by DHODH.
- H2O + UDP => pmet_HMR_4059 in the endoplasmic reticulum. (arm), encoded by ENTPD1 or ENTPD3 or CANT1 or ENTPD5 or ENTPD4 or ENTPD6.
- 3.4336e-06 prot_P49961 [extracellular] + pmet_HMR_4059 [endoplasmic reticulum] => H+ [endoplasmic reticulum] + Pi [endoplasmic reticulum] + UMP [endoplasmic reticulum]. (No1), encoded by ENTPD1.
- 3.4336e-06 prot_O75355 [extracellular] + pmet_HMR_4059 [endoplasmic reticulum] => H+ [endoplasmic reticulum] + Pi [endoplasmic reticulum] + UMP [endoplasmic reticulum]. (No2), encoded by ENTPD3.
- 1.1671e-06 prot_Q8WVQ1 [extracellular] + pmet_HMR_4059 [endoplasmic reticulum] => H+ [endoplasmic reticulum] + Pi [endoplasmic reticulum] + UMP [endoplasmic reticulum]. (No3), encoded by CANT1.
- 7.2527e-08 prot_O75356 [extracellular] + pmet_HMR_4059 [endoplasmic reticulum] => H+ [endoplasmic reticulum] + Pi [endoplasmic reticulum] + UMP [endoplasmic reticulum]. (No4), encoded by ENTPD5.
- 1.1671e-06 prot_Q9Y227 [extracellular] + pmet_HMR_4059 [endoplasmic reticulum] => H+ [endoplasmic reticulum] + Pi [endoplasmic reticulum] + UMP [endoplasmic reticulum]. (No5), encoded by ENTPD4.
- 1.1671e-06 prot_O75354 [extracellular] + pmet_HMR_4059 [endoplasmic reticulum] => H+ [endoplasmic reticulum] + Pi [endoplasmic reticulum] + UMP [endoplasmic reticulum]. (No6), encoded by ENTPD6.
- H2O + UDP => pmet_HMR_4060 in the extracellular. (arm), encoded by ENTPD1 or ENTPD3 or CANT1 or ENTPD5 or ENTPD4 or ENTPD6.
- 3.4336e-06 prot_P49961 + pmet_HMR_4060 => H+ + Pi + UMP in the extracellular. (No1), encoded by ENTPD1.
- 3.4336e-06 prot_O75355 + pmet_HMR_4060 => H+ + Pi + UMP in the extracellular. (No2), encoded by ENTPD3.
- 1.1671e-06 prot_Q8WVQ1 + pmet_HMR_4060 => H+ + Pi + UMP in the extracellular. (No3), encoded by CANT1.
- 7.2527e-08 prot_O75356 + pmet_HMR_4060 => H+ + Pi + UMP in the extracellular. (No4), encoded by ENTPD5.
- 1.1671e-06 prot_Q9Y227 + pmet_HMR_4060 => H+ + Pi + UMP in the extracellular. (No5), encoded by ENTPD4.
- 1.1671e-06 prot_O75354 + pmet_HMR_4060 => H+ + Pi + UMP in the extracellular. (No6), encoded by ENTPD6.
- H2O + UDP-glucose => pmet_HMR_4127 in the cytosol. (arm), encoded by NUDT14 or ENPP1.
- pmet_HMR_4127 [cytosol] + 2.8637e-06 prot_O95848 [extracellular] => glucose-1-phosphate [cytosol] + 2 H+ [cytosol] + UMP [cytosol]. (No1), encoded by NUDT14.
- pmet_HMR_4127 [cytosol] + 9.8503e-07 prot_P22413 [extracellular] => glucose-1-phosphate [cytosol] + 2 H+ [cytosol] + UMP [cytosol]. (No2), encoded by ENPP1.
- CMP + H2O => pmet_HMR_4177 in the cytosol. (arm), encoded by NT5C2 or NT5C3A or NT5C or NT5E or NT5C3B or RBAK.
- 9.6117e-07 prot_P49902 [extracellular] + pmet_HMR_4177 [cytosol] => cytidine [cytosol] + Pi [cytosol]. (No1), encoded by NT5C2.
- cytidine + GTP => pmet_HMR_4182 in the cytosol. (arm), encoded by FAM20B or FN3KRP or NOL9 or FN3K or FGGY.
- pmet_HMR_4182 [cytosol] + 8.6806e-05 prot_O75063 [extracellular] => CMP [cytosol] + GDP [cytosol] + H+ [cytosol]. (No1), encoded by FAM20B.
- pmet_HMR_4182 [cytosol] + 8.6806e-05 prot_Q9HA64 [extracellular] => CMP [cytosol] + GDP [cytosol] + H+ [cytosol]. (No2), encoded by FN3KRP.
- pmet_HMR_4182 [cytosol] + 8.6806e-05 prot_Q5SY16 [extracellular] => CMP [cytosol] + GDP [cytosol] + H+ [cytosol]. (No3), encoded by NOL9.
- pmet_HMR_4182 [cytosol] + 8.6806e-05 prot_Q9H479 [extracellular] => CMP [cytosol] + GDP [cytosol] + H+ [cytosol]. (No4), encoded by FN3K.
- pmet_HMR_4182 [cytosol] + 8.6806e-05 prot_Q96C11 [extracellular] => CMP [cytosol] + GDP [cytosol] + H+ [cytosol]. (No5), encoded by FGGY.
- cytidine [cytosol] + H2O [cytosol] + 5.787e-05 prot_P32320 [extracellular] => NH3 [cytosol] + uridine [cytosol]. (No1), encoded by CDA.
- 9.6117e-07 prot_Q9H0P0 [extracellular] + pmet_HMR_4177 [cytosol] => cytidine [cytosol] + Pi [cytosol]. (No2), encoded by NT5C3A.
- 2.8607e-07 prot_Q8TCD5 [extracellular] + pmet_HMR_4177 [cytosol] => cytidine [cytosol] + Pi [cytosol]. (No3), encoded by NT5C.
- 9.6117e-07 prot_P21589 [extracellular] + pmet_HMR_4177 [cytosol] => cytidine [cytosol] + Pi [cytosol]. (No4), encoded by NT5E.
- 9.6117e-07 prot_Q969T7 [extracellular] + pmet_HMR_4177 [cytosol] => cytidine [cytosol] + Pi [cytosol]. (No5), encoded by NT5C3B.
- 2.8607e-07 prot_Q9NYW8 [extracellular] + pmet_HMR_4177 [cytosol] => cytidine [cytosol] + Pi [cytosol]. (No6), encoded by RBAK.
- CMP + H2O => pmet_HMR_4179 in the extracellular. (arm), encoded by NT5C2 or NT5C3A or NT5C or NT5E or NT5C3B or RBAK.
- 9.6117e-07 prot_P49902 + pmet_HMR_4179 => cytidine + Pi in the extracellular. (No1), encoded by NT5C2.
- 9.6117e-07 prot_Q9H0P0 + pmet_HMR_4179 => cytidine + Pi in the extracellular. (No2), encoded by NT5C3A.
- 2.8607e-07 prot_Q8TCD5 + pmet_HMR_4179 => cytidine + Pi in the extracellular. (No3), encoded by NT5C.
- 9.6117e-07 prot_P21589 + pmet_HMR_4179 => cytidine + Pi in the extracellular. (No4), encoded by NT5E.
- 9.6117e-07 prot_Q969T7 + pmet_HMR_4179 => cytidine + Pi in the extracellular. (No5), encoded by NT5C3B.
- 2.8607e-07 prot_Q9NYW8 + pmet_HMR_4179 => cytidine + Pi in the extracellular. (No6), encoded by RBAK.
- CTP + H2O => pmet_HMR_4192 in the extracellular. (arm), encoded by ENTPD1 or ENTPD3.
- 2.0949e-07 prot_P49961 + pmet_HMR_4192 => CDP + H+ + Pi in the extracellular. (No1), encoded by ENTPD1.
- CDP + H2O => pmet_HMR_4183 in the extracellular. (arm), encoded by ENTPD1 or ENTPD3.
- 2.0949e-07 prot_P49961 + pmet_HMR_4183 => CMP + H+ + Pi in the extracellular. (No1), encoded by ENTPD1.
- 2.0949e-07 prot_O75355 + pmet_HMR_4183 => CMP + H+ + Pi in the extracellular. (No2), encoded by ENTPD3.
- 2.0949e-07 prot_O75355 + pmet_HMR_4192 => CDP + H+ + Pi in the extracellular. (No2), encoded by ENTPD3.
- H2O + UTP + 2.924e-06 prot_Q9BY32 => H+ + PPi + UMP in the extracellular. (No1), encoded by ITPA.
- H+ [mitochondria] + NADH [mitochondria] + thymine [mitochondria] + 0.00024958 prot_Q12882 [extracellular] => dihydrothymine [mitochondria] + NAD+ [mitochondria]. (No1), encoded by DPYD.
- thioredoxin + UTP => pmet_HMR_6622 in the nucleus. (arm), encoded by (TXN2 or TXN) and RRM2B and RRM1 and RRM2.
- 0.00095785 prot_Q99757 [extracellular] + pmet_HMR_6622 [nucleus] => dUTP [nucleus] + H2O [nucleus] + oxidized thioredoxin [nucleus]. (No1), encoded by TXN2.
- 0.00095785 prot_P10599 [extracellular] + 0.00095785 prot_P23921 [extracellular] + 0.00095785 prot_P31350 [extracellular] + 0.00095785 prot_Q7LG56 [extracellular] + pmet_HMR_6622 [nucleus] => dUTP [nucleus] + H2O [nucleus] + oxidized thioredoxin [nucleus]. (No2), encoded by TXN and RRM2B and RRM1 and RRM2.
- deoxyuridine [mitochondria] + dGTP [mitochondria] + 5.2411e-05 prot_O00142 [extracellular] => dGDP [mitochondria] + dUMP [mitochondria] + H+ [mitochondria]. (No1), encoded by TK2.
- ATP + UDP => pmet_HMR_4006_REV in the cytosol. (reversible) (arm), encoded by NME1-NME2 or NME3 or NME4 or NME7 or NME6 or NME1 or NME2.
- 1.0522e-06 prot_Q13232 [extracellular] + pmet_HMR_4006_REV [cytosol] => ADP [cytosol] + UTP [cytosol]. (reversible) (No1), encoded by NME3.
- ADP + UTP => pmet_HMR_4006 in the cytosol. (arm), encoded by NME1-NME2 or NME3 or NME4 or NME7 or NME6 or NME1 or NME2.
- 1.9841e-07 prot_Q13232 [extracellular] + pmet_HMR_4006 [cytosol] => ATP [cytosol] + UDP [cytosol]. (No1), encoded by NME3.
- 1.9841e-07 prot_O00746 [extracellular] + pmet_HMR_4006 [cytosol] => ATP [cytosol] + UDP [cytosol]. (No2), encoded by NME4.
- 1.9841e-07 prot_Q9Y5B8 [extracellular] + pmet_HMR_4006 [cytosol] => ATP [cytosol] + UDP [cytosol]. (No3), encoded by NME7.
- 1.9841e-07 prot_O75414 [extracellular] + pmet_HMR_4006 [cytosol] => ATP [cytosol] + UDP [cytosol]. (No4), encoded by NME6.
- 1.9841e-07 prot_P15531 [extracellular] + pmet_HMR_4006 [cytosol] => ATP [cytosol] + UDP [cytosol]. (No5), encoded by NME1.
- 1.9841e-07 prot_P22392 [extracellular] + pmet_HMR_4006 [cytosol] => ATP [cytosol] + UDP [cytosol]. (No6), encoded by NME2.
- ATP + NH3 + UTP => pmet_HMR_4032 in the cytosol. (arm), encoded by CTPS2 or CTPS1.
- pmet_HMR_4032 [cytosol] + 1.9841e-05 prot_Q9NRF8 [extracellular] => ADP [cytosol] + CTP [cytosol] + H+ [cytosol] + Pi [cytosol]. (No1), encoded by CTPS2.
- ADP + CTP => pmet_HMR_4028 in the cytosol. (arm), encoded by NME1-NME2 or NME3 or NME4 or NME7 or NME6 or NME1 or NME2.
- 1.213e-06 prot_Q13232 [extracellular] + pmet_HMR_4028 [cytosol] => ATP [cytosol] + CDP [cytosol]. (No1), encoded by NME3.
- ATP + CDP => pmet_HMR_4028_REV in the cytosol. (reversible) (arm), encoded by NME1-NME2 or NME3 or NME4 or NME7 or NME6 or NME1 or NME2.
- 1.0522e-06 prot_Q13232 [extracellular] + pmet_HMR_4028_REV [cytosol] => ADP [cytosol] + CTP [cytosol]. (reversible) (No1), encoded by NME3.
- 1.0522e-06 prot_O00746 [extracellular] + pmet_HMR_4028_REV [cytosol] => ADP [cytosol] + CTP [cytosol]. (reversible) (No2), encoded by NME4.
- 1.0522e-06 prot_Q9Y5B8 [extracellular] + pmet_HMR_4028_REV [cytosol] => ADP [cytosol] + CTP [cytosol]. (reversible) (No3), encoded by NME7.
- 1.0522e-06 prot_O75414 [extracellular] + pmet_HMR_4028_REV [cytosol] => ADP [cytosol] + CTP [cytosol]. (reversible) (No4), encoded by NME6.
- 1.0522e-06 prot_P15531 [extracellular] + pmet_HMR_4028_REV [cytosol] => ADP [cytosol] + CTP [cytosol]. (reversible) (No5), encoded by NME1.
- 1.0522e-06 prot_P22392 [extracellular] + pmet_HMR_4028_REV [cytosol] => ADP [cytosol] + CTP [cytosol]. (reversible) (No6), encoded by NME2.
- 1.213e-06 prot_O00746 [extracellular] + pmet_HMR_4028 [cytosol] => ATP [cytosol] + CDP [cytosol]. (No2), encoded by NME4.
- 1.213e-06 prot_Q9Y5B8 [extracellular] + pmet_HMR_4028 [cytosol] => ATP [cytosol] + CDP [cytosol]. (No3), encoded by NME7.
- 1.213e-06 prot_O75414 [extracellular] + pmet_HMR_4028 [cytosol] => ATP [cytosol] + CDP [cytosol]. (No4), encoded by NME6.
- 1.213e-06 prot_P15531 [extracellular] + pmet_HMR_4028 [cytosol] => ATP [cytosol] + CDP [cytosol]. (No5), encoded by NME1.
- 1.213e-06 prot_P22392 [extracellular] + pmet_HMR_4028 [cytosol] => ATP [cytosol] + CDP [cytosol]. (No6), encoded by NME2.
- pmet_HMR_4032 [cytosol] + 1.9841e-05 prot_P17812 [extracellular] => ADP [cytosol] + CTP [cytosol] + H+ [cytosol] + Pi [cytosol]. (No2), encoded by CTPS1.
- ATP + glutamine + H2O + UTP => pmet_HMR_4194 in the cytosol. (arm), encoded by CTPS2 or CTPS1.